Biosynthesis of secondary metabolites - Methanococcus maripaludis KA1 (part 1 of 2)
KEGG pathway mmak01110
Organism: Methanococcus maripaludis KA1 (Prokaryotes > Archaea > Methanobacteriota > Methanococcus)
The steps and any description are KEGG's general ones. This genome's genes are matched to them by orthology.
Class: Pathway map

Valine/isoleucine biosynthesis, pyruvate => valine / 2-oxobutanoate => isoleucine (module M00019, complete in this genome)
(1) Pyruvate <=> (S)-2-Acetolactate. (S)-2-Acetolactate + CO2 <=> 2 Pyruvate (R00226, EC 2.2.1.6). Catalysed by acetolactate synthase I/II/III large subunit: MMKA1_01470, ilvB (MMKA1_07010); acetolactate synthase I/III small subunit: ilvN (MMKA1_07020).
(2) (S)-2-Acetolactate <=> 3-Hydroxy-3-methyl-2-oxobutanoic acid (R05071, EC 1.1.1.86). Catalysed by ketol-acid reductoisomerase: ilvC (MMKA1_07050).
(3) 3-Hydroxy-3-methyl-2-oxobutanoic acid <=> (R)-2,3-Dihydroxy-3-methylbutanoate. (R)-2,3-Dihydroxy-3-methylbutanoate + NADP+ <=> 3-Hydroxy-3-methyl-2-oxobutanoic acid + NADPH + H+ (R04440, EC 1.1.1.86). Catalysed by ketol-acid reductoisomerase: ilvC.
- Alternative to steps 2-3: (S)-2-Acetolactate => (R)-2,3-Dihydroxy-3-methylbutanoate. (R)-2,3-Dihydroxy-3-methylbutanoate + NADP+ <=> (S)-2-Acetolactate + NADPH + H+ (R04439, EC 1.1.1.86). Catalysed by ketol-acid reductoisomerase: ilvC.
(4) (R)-2,3-Dihydroxy-3-methylbutanoate <=> 3-Methyl-2-oxobutanoic acid. (R)-2,3-Dihydroxy-3-methylbutanoate <=> 3-Methyl-2-oxobutanoic acid + H2O (R04441, EC 4.2.1.9). Catalysed by dihydroxy-acid dehydratase: ilvD (MMKA1_03250).
(5) 3-Methyl-2-oxobutanoic acid <=> L-Valine. L-Valine + 2-Oxoglutarate <=> 3-Methyl-2-oxobutanoic acid + L-Glutamate (R01214, EC 2.6.1.42). Catalysed by branched-chain amino acid aminotransferase: ilvE (MMKA1_01370).
(6) New starting compound: 2-Oxobutanoate <=> (S)-2-Aceto-2-hydroxybutanoate. Pyruvate + 2-Oxobutanoate <=> (S)-2-Aceto-2-hydroxybutanoate + CO2 (R08648, EC 2.2.1.6). Catalysed by acetolactate synthase I/II/III large subunit: MMKA1_01470, ilvB; acetolactate synthase I/III small subunit: ilvN.
(7) (S)-2-Aceto-2-hydroxybutanoate <=> (R)-3-Hydroxy-3-methyl-2-oxopentanoate (R05069, EC 1.1.1.86). Catalysed by ketol-acid reductoisomerase: ilvC.
(8) (R)-3-Hydroxy-3-methyl-2-oxopentanoate <=> (R)-2,3-Dihydroxy-3-methylpentanoate. (R)-2,3-Dihydroxy-3-methylpentanoate + NADP+ <=> (R)-3-Hydroxy-3-methyl-2-oxopentanoate + NADPH + H+ (R05068, EC 1.1.1.86). Catalysed by ketol-acid reductoisomerase: ilvC.
(9) (R)-2,3-Dihydroxy-3-methylpentanoate <=> (S)-3-Methyl-2-oxopentanoic acid. (R)-2,3-Dihydroxy-3-methylpentanoate <=> (S)-3-Methyl-2-oxopentanoic acid + H2O (R05070, EC 4.2.1.9). Catalysed by dihydroxy-acid dehydratase: ilvD.
(10) (S)-3-Methyl-2-oxopentanoic acid <=> L-Isoleucine. L-Isoleucine + 2-Oxoglutarate <=> (S)-3-Methyl-2-oxopentanoic acid + L-Glutamate (R02199, EC 2.6.1.42). Catalysed by branched-chain amino acid aminotransferase: ilvE.

Lysine biosynthesis, DAP aminotransferase pathway, aspartate => lysine (module M00527, complete in this genome)
(1) L-Aspartate <=> 4-Phospho-L-aspartate. ATP + L-Aspartate <=> ADP + 4-Phospho-L-aspartate (R00480, EC 2.7.2.4). Catalysed by aspartate kinase: MMKA1_11770.
(2) 4-Phospho-L-aspartate <=> L-Aspartate 4-semialdehyde. L-Aspartate 4-semialdehyde + Orthophosphate + NADP+ <=> 4-Phospho-L-aspartate + NADPH + H+ (R02291, EC 1.2.1.11). Catalysed by aspartate-semialdehyde dehydrogenase: asd (MMKA1_16150).
(3) L-Aspartate 4-semialdehyde <=> (2S,4S)-4-Hydroxy-2,3,4,5-tetrahydrodipicolinate. L-Aspartate 4-semialdehyde + Pyruvate <=> (2S,4S)-4-Hydroxy-2,3,4,5-tetrahydrodipicolinate + H2O (R10147, EC 4.3.3.7). Catalysed by 4-hydroxy-tetrahydrodipicolinate synthase: dapA (MMKA1_06240).
(4) (2S,4S)-4-Hydroxy-2,3,4,5-tetrahydrodipicolinate <=> 2,3,4,5-Tetrahydrodipicolinate. 2,3,4,5-Tetrahydrodipicolinate + NAD+ + H2O <=> (2S,4S)-4-Hydroxy-2,3,4,5-tetrahydrodipicolinate + NADH + H+ (R04198, EC 1.17.1.8). Catalysed by 4-hydroxy-tetrahydrodipicolinate reductase: dapB (MMKA1_10210). Alternatively: 2,3,4,5-Tetrahydrodipicolinate + NADP+ + H2O <=> (2S,4S)-4-Hydroxy-2,3,4,5-tetrahydrodipicolinate + NADPH + H+ (R04199, EC 1.17.1.8). Catalysed by 4-hydroxy-tetrahydrodipicolinate reductase: dapB.
(5) 2,3,4,5-Tetrahydrodipicolinate <=> LL-2,6-Diaminoheptanedioate. LL-2,6-Diaminoheptanedioate + 2-Oxoglutarate <=> 2,3,4,5-Tetrahydrodipicolinate + L-Glutamate + H2O (R07613, EC 2.6.1.83). Catalysed by LL-diaminopimelate aminotransferase: MMKA1_17560.
(6) LL-2,6-Diaminoheptanedioate <=> meso-2,6-Diaminoheptanedioate (R02735, EC 5.1.1.7). Catalysed by diaminopimelate epimerase: dapF (MMKA1_10150).
(7) meso-2,6-Diaminoheptanedioate <=> L-Lysine. meso-2,6-Diaminoheptanedioate <=> L-Lysine + CO2 (R00451, EC 4.1.1.20). Catalysed by diaminopimelate decarboxylase: lysA (MMKA1_13750).

C5 isoprenoid biosynthesis, mevalonate pathway, archaea (module M00849, complete in this genome)
(1) Acetyl-CoA <=> Acetoacetyl-CoA. 2 Acetyl-CoA <=> CoA + Acetoacetyl-CoA (R00238, EC 2.3.1.9). Catalysed by acetyl-CoA C-acetyltransferase: MMKA1_13870.
(2) Acetoacetyl-CoA + Acetyl-CoA <=> (S)-3-Hydroxy-3-methylglutaryl-CoA. (S)-3-Hydroxy-3-methylglutaryl-CoA + CoA <=> Acetyl-CoA + H2O + Acetoacetyl-CoA (R01978, EC 2.3.3.10). Catalysed by hydroxymethylglutaryl-CoA synthase: MMKA1_13860.
(3) (S)-3-Hydroxy-3-methylglutaryl-CoA <=> (R)-Mevalonate. (R)-Mevalonate + CoA + 2 NADP+ <=> (S)-3-Hydroxy-3-methylglutaryl-CoA + 2 NADPH + 2 H+ (R02082, EC 1.1.1.34). Catalysed by hydroxymethylglutaryl-CoA reductase (NADPH): hmgA (MMKA1_00920).
(4) (R)-Mevalonate <=> (R)-5-Phosphomevalonate. ATP + (R)-Mevalonate <=> ADP + (R)-5-Phosphomevalonate (R02245, EC 2.7.1.36). Catalysed by mevalonate kinase: mvk (MMKA1_15580).
(5) (R)-5-Phosphomevalonate <=> trans-Anhydromevalonate 5-phosphate. (R)-5-Phosphomevalonate <=> trans-Anhydromevalonate 5-phosphate + H2O (R12894, EC 4.2.1.182). Catalysed by phosphomecalonate degydratase small subunit: MMKA1_09990; phosphomecalonate degydratase large subunit: MMKA1_18950.
(6) trans-Anhydromevalonate 5-phosphate <=> Isopentenyl phosphate. trans-Anhydromevalonate 5-phosphate <=> Isopentenyl phosphate + CO2 (R12895, EC 4.1.1.126). Catalysed by flavin prenyltransferase: MMKA1_17810; anhydromevalonate phosphate decarboxylase: MMKA1_15130.
(7) From the product of step 3: (R)-Mevalonate <=> (R)-Mevalonate 3-phosphate. Reaction R10779. No gene is listed for this step.
(8) (R)-Mevalonate 3-phosphate <=> (R)-Mevalonate 3,5-bisphosphate. Reaction R10780. No gene is listed for this step.
(9) (R)-Mevalonate 3,5-bisphosphate <=> Isopentenyl phosphate. Reaction R10781. No gene is listed for this step.
(10) Isopentenyl phosphate <=> Isopentenyl diphosphate. ATP + Isopentenyl phosphate <=> ADP + Isopentenyl diphosphate (R10093, EC 2.7.4.26). Catalysed by isopentenyl phosphate kinase: MMKA1_18770.
(11) Isopentenyl diphosphate <=> Dimethylallyl diphosphate (R01123, EC 5.3.3.2). Catalysed by isopentenyl-diphosphate Delta-isomerase: fni (MMKA1_00450).

Tryptophan biosynthesis, chorismate => tryptophan (module M00023, complete in this genome)
(1) Chorismate <=> Anthranilate. Chorismate + Ammonia <=> Anthranilate + Pyruvate + H2O (R00985, EC 4.1.3.27). Catalysed by anthranilate synthase component I: trpE (MMKA1_11650); anthranilate synthase component II: trpG (MMKA1_11640). Alternatively: Chorismate + L-Glutamine <=> Anthranilate + Pyruvate + L-Glutamate (R00986, EC 4.1.3.27). Catalysed by anthranilate synthase component I: trpE; anthranilate synthase component II: trpG.
(2) Anthranilate <=> N-(5-Phospho-D-ribosyl)anthranilate. N-(5-Phospho-D-ribosyl)anthranilate + Diphosphate <=> Anthranilate + 5-Phospho-alpha-D-ribose 1-diphosphate (R01073, EC 2.4.2.18). Catalysed by anthranilate phosphoribosyltransferase: trpD (MMKA1_11660).
(3) N-(5-Phospho-D-ribosyl)anthranilate <=> 1-(2-Carboxyphenylamino)-1-deoxy-D-ribulose 5-phosphate (R03509, EC 5.3.1.24). Catalysed by phosphoribosylanthranilate isomerase: trpF (MMKA1_11630).
(4) 1-(2-Carboxyphenylamino)-1-deoxy-D-ribulose 5-phosphate <=> Indoleglycerol phosphate. 1-(2-Carboxyphenylamino)-1-deoxy-D-ribulose 5-phosphate <=> Indoleglycerol phosphate + CO2 + H2O (R03508, EC 4.1.1.48). Catalysed by indole-3-glycerol phosphate synthase: trpC (MMKA1_11670).
(5) Indoleglycerol phosphate <=> L-Tryptophan. L-Serine + Indoleglycerol phosphate <=> L-Tryptophan + D-Glyceraldehyde 3-phosphate + H2O (R02722, EC 4.2.1.20). Catalysed by tryptophan synthase alpha chain: trpA (MMKA1_11610); tryptophan synthase beta chain: trpB (MMKA1_11620).

Threonine biosynthesis, aspartate => homoserine => threonine (module M00018, complete in this genome)
(1) L-Aspartate <=> 4-Phospho-L-aspartate. Reaction R00480 (MMKA1_11770), as in step 1 of module M00527.
(2) 4-Phospho-L-aspartate <=> L-Aspartate 4-semialdehyde. Reaction R02291 (asd), as in step 2 of module M00527.
(3) L-Aspartate 4-semialdehyde <=> L-Homoserine. L-Homoserine + NAD+ <=> L-Aspartate 4-semialdehyde + NADH + H+ (R01773, EC 1.1.1.3). Catalysed by homoserine dehydrogenase: hom (MMKA1_19360). Alternatively: L-Homoserine + NADP+ <=> L-Aspartate 4-semialdehyde + NADPH + H+ (R01775, EC 1.1.1.3). Catalysed by homoserine dehydrogenase: hom.
(4) L-Homoserine <=> O-Phospho-L-homoserine. ATP + L-Homoserine <=> ADP + O-Phospho-L-homoserine (R01771, EC 2.7.1.39). Catalysed by homoserine kinase: thrB (MMKA1_03020).
(5) O-Phospho-L-homoserine <=> L-Threonine. O-Phospho-L-homoserine + H2O <=> L-Threonine + Orthophosphate (R01466, EC 4.2.3.1). Catalysed by threonine synthase: thrC (MMKA1_01400).

Leucine biosynthesis, 2-oxoisovalerate => 2-oxoisocaproate (module M00432, complete in this genome)
(1) 3-Methyl-2-oxobutanoic acid + Acetyl-CoA <=> alpha-Isopropylmalate. alpha-Isopropylmalate + CoA <=> Acetyl-CoA + 3-Methyl-2-oxobutanoic acid + H2O (R01213, EC 2.3.3.13). Catalysed by 2-isopropylmalate synthase: leuA (MMKA1_12420).
(2) alpha-Isopropylmalate <=> (2R,3S)-3-Isopropylmalate. alpha-Isopropylmalate <=> 2-Isopropylmaleate + H2O (R03968, EC 4.2.1.33). Catalysed by 3-isopropylmalate/(R)-2-methylmalate dehydratase large subunit: leuC (MMKA1_13290); 3-isopropylmalate/(R)-2-methylmalate dehydratase small subunit: leuD (MMKA1_01410). Then: (2R,3S)-3-Isopropylmalate <=> 2-Isopropylmaleate + H2O (R04001, EC 4.2.1.33). Catalysed by 3-isopropylmalate/(R)-2-methylmalate dehydratase large subunit: leuC; 3-isopropylmalate/(R)-2-methylmalate dehydratase small subunit: leuD.
(3) (2R,3S)-3-Isopropylmalate => 4-Methyl-2-oxopentanoate. (2R,3S)-3-Isopropylmalate + NAD+ <=> (2S)-2-Isopropyl-3-oxosuccinate + NADH + H+ (R04426, EC 1.1.1.85). Catalysed by 3-isopropylmalate dehydrogenase: leuB (MMKA1_05860). Then: 4-Methyl-2-oxopentanoate + CO2 <=> (2S)-2-Isopropyl-3-oxosuccinate (R01652). Non-enzymatic.

C10-C20 isoprenoid biosynthesis, bacteria (module M00364, complete in this genome)
(1) Dimethylallyl diphosphate + Isopentenyl diphosphate <=> Geranyl diphosphate. Dimethylallyl diphosphate + Isopentenyl diphosphate <=> Diphosphate + Geranyl diphosphate (R01658, EC 2.5.1.1). Catalysed by geranylgeranyl diphosphate synthase, type I: idsA (MMKA1_00470).
(2) Geranyl diphosphate + Isopentenyl diphosphate <=> trans,trans-Farnesyl diphosphate. Geranyl diphosphate + Isopentenyl diphosphate <=> Diphosphate + trans,trans-Farnesyl diphosphate (R02003, EC 2.5.1.10). Catalysed by geranylgeranyl diphosphate synthase, type I: idsA.
(3) trans,trans-Farnesyl diphosphate + Isopentenyl diphosphate <=> Geranylgeranyl diphosphate. trans,trans-Farnesyl diphosphate + Isopentenyl diphosphate <=> Diphosphate + Geranylgeranyl diphosphate (R02061, EC 2.5.1.29). Catalysed by geranylgeranyl diphosphate synthase, type I: idsA.

Histidine biosynthesis, PRPP => histidine (module M00026, partly present)
(1) 5-Phospho-alpha-D-ribose 1-diphosphate <=> 1-(5-Phospho-D-ribosyl)-ATP. 1-(5-Phospho-D-ribosyl)-ATP + Diphosphate <=> ATP + 5-Phospho-alpha-D-ribose 1-diphosphate (R01071, EC 2.4.2.17). Catalysed by ATP phosphoribosyltransferase: hisG (MMKA1_10460).
(2) 1-(5-Phospho-D-ribosyl)-ATP <=> Phosphoribosyl-AMP. 1-(5-Phospho-D-ribosyl)-ATP + H2O <=> Phosphoribosyl-AMP + Diphosphate (R04035, EC 3.6.1.31). Catalysed by phosphoribosyl-ATP pyrophosphohydrolase: hisE (MMKA1_00530).
(3) Phosphoribosyl-AMP <=> 5-(5-Phospho-D-ribosylaminoformimino)-1-(5-phosphoribosyl)-imidazole-4-carboxamide. Phosphoribosyl-AMP + H2O <=> 5-(5-Phospho-D-ribosylaminoformimino)-1-(5-phosphoribosyl)-imidazole-4-carboxamide (R04037, EC 3.5.4.19). Catalysed by phosphoribosyl-AMP cyclohydrolase: hisI (MMKA1_02870).
(4) 5-(5-Phospho-D-ribosylaminoformimino)-1-(5-phosphoribosyl)-imidazole-4-carboxamide <=> N-(5'-Phospho-D-1'-ribulosylformimino)-5-amino-1-(5''-phospho-D-ribosyl)-4-imidazolecarboxamide (R04640, EC 5.3.1.16). Catalysed by phosphoribosylformimino-5-aminoimidazole carboxamide ribotide isomerase: hisA (MMKA1_04360), hisA (MMKA1_19240).
(5) N-(5'-Phospho-D-1'-ribulosylformimino)-5-amino-1-(5''-phospho-D-ribosyl)-4-imidazolecarboxamide <=> D-erythro-1-(Imidazol-4-yl)glycerol 3-phosphate. N-(5'-Phospho-D-1'-ribulosylformimino)-5-amino-1-(5''-phospho-D-ribosyl)-4-imidazolecarboxamide + L-Glutamine <=> D-erythro-1-(Imidazol-4-yl)glycerol 3-phosphate + 1-(5'-Phosphoribosyl)-5-amino-4-imidazolecarboxamide + L-Glutamate (R04558, EC 4.3.2.10). Catalysed by imidazole glycerol-phosphate synthase subunit HisF: hisF (MMKA1_19560); imidazole glycerol-phosphate synthase subunit HisH: hisH (MMKA1_02610).
(6) D-erythro-1-(Imidazol-4-yl)glycerol 3-phosphate <=> 3-(Imidazol-4-yl)-2-oxopropyl phosphate. D-erythro-1-(Imidazol-4-yl)glycerol 3-phosphate <=> 3-(Imidazol-4-yl)-2-oxopropyl phosphate + H2O (R03457, EC 4.2.1.19). Catalysed by imidazoleglycerol-phosphate dehydratase: hisB (MMKA1_05950).
(7) 3-(Imidazol-4-yl)-2-oxopropyl phosphate <=> L-Histidinol phosphate. L-Histidinol phosphate + 2-Oxoglutarate <=> 3-(Imidazol-4-yl)-2-oxopropyl phosphate + L-Glutamate (R03243, EC 2.6.1.9). Catalysed by histidinol-phosphate aminotransferase: hisC (MMKA1_13910).
(8) L-Histidinol phosphate <=> L-Histidinol. Reaction R03013. No gene is listed for this step.
(9) L-Histidinol <=> L-Histidinal. L-Histidinol + NAD+ <=> L-Histidinal + NADH + H+ (R03012, EC 1.1.1.23). Catalysed by histidinol dehydrogenase: hisD (MMKA1_11240).
(10) L-Histidinal <=> L-Histidine. L-Histidinal + H2O + NAD+ <=> L-Histidine + NADH + H+ (R01163, EC 1.1.1.23). Catalysed by histidinol dehydrogenase: hisD.

Heme biosynthesis, plants and bacteria, glutamate => heme (module M00121, partly present)
(1) L-Glutamate <=> L-Glutamyl-tRNA(Glu). tRNA(Glu) + L-Glutamate + ATP <=> L-Glutamyl-tRNA(Glu) + Diphosphate + AMP (R05578, EC 6.1.1.17). Catalysed by glutamyl-tRNA synthetase: gltX (MMKA1_11700).
(2) L-Glutamyl-tRNA(Glu) <=> (S)-4-Amino-5-oxopentanoate. L-Glutamyl-tRNA(Glu) + NADPH + H+ <=> (S)-4-Amino-5-oxopentanoate + tRNA(Glu) + NADP+ (R04109, EC 1.2.1.70). Catalysed by glutamyl-tRNA reductase: hemA (MMKA1_00930).
(3) (S)-4-Amino-5-oxopentanoate <=> 5-Aminolevulinate. 5-Aminolevulinate <=> (S)-4-Amino-5-oxopentanoate (R02272, EC 5.4.3.8). Catalysed by glutamate-1-semialdehyde 2,1-aminomutase: hemL (MMKA1_02300).
(4) 5-Aminolevulinate <=> Porphobilinogen. 2 5-Aminolevulinate <=> Porphobilinogen + 2 H2O (R00036, EC 4.2.1.24). Catalysed by porphobilinogen synthase: hemB (MMKA1_14830).
(5) Porphobilinogen <=> Hydroxymethylbilane. 4 Porphobilinogen + H2O <=> Hydroxymethylbilane + 4 Ammonia (R00084, EC 2.5.1.61). Catalysed by hydroxymethylbilane synthase: hemC (MMKA1_09670).
(6) Hydroxymethylbilane <=> Uroporphyrinogen III. Hydroxymethylbilane <=> Uroporphyrinogen III + H2O (R03165, EC 4.2.1.75). Catalysed by uroporphyrinogen-III synthase: hemD (MMKA1_04130).
(7) Uroporphyrinogen III <=> Coproporphyrinogen III. Uroporphyrinogen III <=> Coproporphyrinogen III + 4 CO2 (R03197, EC 4.1.1.37). Catalysed by uroporphyrinogen decarboxylase: MMKA1_09160.
(8) Coproporphyrinogen III <=> Protoporphyrinogen IX. Reaction R03220 or R06895. No gene is listed for this step.
(9) Protoporphyrinogen IX => Protoporphyrin. Reaction R03222 or R09489 or R12605. No gene is listed for this step.
(10) Protoporphyrin <=> Heme. Reaction R00310. No gene is listed for this step.

Siroheme biosynthesis, glutamyl-tRNA => siroheme (module M00846, partly present)
(1) L-Glutamyl-tRNA(Glu) <=> (S)-4-Amino-5-oxopentanoate. Reaction R04109 (hemA), as in step 2 of module M00121.
(2) (S)-4-Amino-5-oxopentanoate <=> 5-Aminolevulinate. Reaction R02272 (hemL), as in step 3 of module M00121.
(3) 5-Aminolevulinate <=> Porphobilinogen. Reaction R00036 (hemB), as in step 4 of module M00121.
(4) Porphobilinogen <=> Hydroxymethylbilane. Reaction R00084 (hemC), as in step 5 of module M00121.
(5) Hydroxymethylbilane <=> Uroporphyrinogen III. Reaction R03165 (hemD), as in step 6 of module M00121.
(6) Uroporphyrinogen III <=> Precorrin 2. 2 S-Adenosyl-L-methionine + Uroporphyrinogen III <=> 2 S-Adenosyl-L-homocysteine + Precorrin 2 (R03194, EC 2.1.1.107). Catalysed by uroporphyrin-III C-methyltransferase: cobA (MMKA1_11220).
(7) Precorrin 2 <=> Sirohydrochlorin. Precorrin 2 + NAD+ <=> Sirohydrochlorin + NADH + H+ (R03947, EC 1.3.1.76). Catalysed by precorrin-2 dehydrogenase: MMKA1_00940.
(8) Sirohydrochlorin <=> Siroheme. Reaction R02864. No gene is listed for this step.

Shikimate pathway, phosphoenolpyruvate + erythrose-4P => chorismate (module M00022, partly present)
(1) Phosphoenolpyruvate + D-Erythrose 4-phosphate <=> 2-Dehydro-3-deoxy-D-arabino-heptonate 7-phosphate. Reaction R01826. No gene is listed for this step.
(2) 2-Dehydro-3-deoxy-D-arabino-heptonate 7-phosphate <=> 3-Dehydroquinate. Reaction R03083. No gene is listed for this step.
(3) 3-Dehydroquinate <=> 3-Dehydroshikimate. 3-Dehydroquinate <=> 3-Dehydroshikimate + H2O (R03084, EC 4.2.1.10). Catalysed by 3-dehydroquinate dehydratase I: aroD (MMKA1_16180).
(4) 3-Dehydroshikimate <=> Shikimate. Shikimate + NADP+ <=> 3-Dehydroshikimate + NADPH + H+ (R02413, EC 1.1.1.25). Catalysed by shikimate dehydrogenase: aroE (MMKA1_10350).
(5) Shikimate <=> Shikimate 3-phosphate. ATP + Shikimate <=> ADP + Shikimate 3-phosphate (R02412, EC 2.7.1.71). Catalysed by shikimate kinase: aroK (MMKA1_03280).
(6) Shikimate 3-phosphate <=> 5-O-(1-Carboxyvinyl)-3-phosphoshikimate. Phosphoenolpyruvate + Shikimate 3-phosphate <=> Orthophosphate + 5-O-(1-Carboxyvinyl)-3-phosphoshikimate (R03460, EC 2.5.1.19). Catalysed by 3-phosphoshikimate 1-carboxyvinyltransferase: aroA (MMKA1_13800).
(7) 5-O-(1-Carboxyvinyl)-3-phosphoshikimate <=> Chorismate. 5-O-(1-Carboxyvinyl)-3-phosphoshikimate <=> Chorismate + Orthophosphate (R01714, EC 4.2.3.5). Catalysed by chorismate synthase: aroC (MMKA1_15560).

Ornithine-ammonia cycle (module M00978, partly present)
(1) Ammonia <=> L-Glutamine. ATP + L-Glutamate + Ammonia <=> ADP + Orthophosphate + L-Glutamine (R00253, EC 6.3.1.2). Catalysed by glutamine synthetase: glnA (MMKA1_13810).
(2) L-Glutamine <=> Carbamoyl phosphate. 2 ATP + L-Glutamine + HCO3- + H2O <=> 2 ADP + Orthophosphate + L-Glutamate + Carbamoyl phosphate (R00575, EC 6.3.5.5). Catalysed by carbamoyl-phosphate synthase large subunit: carB (MMKA1_11120), carB (MMKA1_11730); carbamoyl-phosphate synthase small subunit: carA (MMKA1_11130), carA (MMKA1_18190).
(3) Carbamoyl phosphate <=> L-Citrulline. Carbamoyl phosphate + L-Ornithine <=> Orthophosphate + L-Citrulline (R01398, EC 2.1.3.3). Catalysed by ornithine carbamoyltransferase: argF (MMKA1_06000).
(4) L-Citrulline <=> N-(L-Arginino)succinate. ATP + L-Citrulline + L-Aspartate <=> AMP + Diphosphate + N-(L-Arginino)succinate (R01954, EC 6.3.4.5). Catalysed by argininosuccinate synthase: argG (MMKA1_00760).
(5) N-(L-Arginino)succinate <=> L-Arginine. N-(L-Arginino)succinate <=> Fumarate + L-Arginine (R01086, EC 4.3.2.1). Catalysed by argininosuccinate lyase: argH (MMKA1_00130).
(6) L-Arginine <=> CO2 + Ammonia. Reaction R13308. No gene is listed for this step.

Phenylalanine biosynthesis, chorismate => phenylpyruvate => phenylalanine (module M00024, partly present)
(1) Chorismate <=> Prephenate (R01715, EC 5.4.99.5). Catalysed by chorismate mutase: aroQ (MMKA1_06260).
(2) Prephenate <=> Phenylpyruvate. Prephenate <=> Phenylpyruvate + H2O + CO2 (R01373, EC 4.2.1.51). Catalysed by prephenate dehydratase: pheA (MMKA1_17570).
(3) Phenylpyruvate <=> L-Phenylalanine. L-Phenylalanine + 2-Oxoglutarate <=> Phenylpyruvate + L-Glutamate (R00694, EC 2.6.1.1, 2.6.1.9). Catalysed by aspartate aminotransferase: MMKA1_12510; histidinol-phosphate aminotransferase: hisC.

Further reactions
- Glyoxylate + L-Glutamate <=> 2-Oxoglutarate + Glycine. Glycine + 2-Oxoglutarate <=> Glyoxylate + L-Glutamate (R00372, EC 2.6.1.-). Catalysed by 2-aminoadipate transaminase: MMKA1_01010.
- Hydroxypyruvate <=> D-Glycerate. D-Glycerate + NAD+ <=> Hydroxypyruvate + NADH + H+ (R01388, EC 1.1.1.29). Catalysed by glycerate dehydrogenase: MMKA1_09650.
- Glycine <=> Ammonia. Glycine + Tetrahydrofolate + NAD+ <=> 5,10-Methylenetetrahydrofolate + Ammonia + CO2 + NADH + H+ (R01221, EC 1.4.1.27). Catalysed by dihydrolipoyl dehydrogenase: MMKA1_15550.
- D-Ribulose 5-phosphate <=> L-3,4-Dihydroxybutan-2-one 4-phosphate. D-Ribulose 5-phosphate <=> L-3,4-Dihydroxybutan-2-one 4-phosphate + Formate (R07281, EC 4.1.99.12). Catalysed by 3,4-dihydroxy 2-butanone 4-phosphate synthase: ribB (MMKA1_01870).
- 5-Amino-6-(1-D-ribitylamino)uracil + L-3,4-Dihydroxybutan-2-one 4-phosphate <=> 6,7-Dimethyl-8-(D-ribityl)lumazine. 5-Amino-6-(1-D-ribitylamino)uracil + L-3,4-Dihydroxybutan-2-one 4-phosphate <=> 6,7-Dimethyl-8-(D-ribityl)lumazine + 2 H2O + Orthophosphate (R04457, EC 2.5.1.78). Catalysed by 6,7-dimethyl-8-ribityllumazine synthase: ribH (MMKA1_00520).
- 6,7-Dimethyl-8-(D-ribityl)lumazine <=> Riboflavin. 2 6,7-Dimethyl-8-(D-ribityl)lumazine <=> Riboflavin + 5-Amino-6-(1-D-ribitylamino)uracil (R00066, EC 2.5.1.9). Catalysed by riboflavin synthase: ribC (MMKA1_01850).
- FMN <=> FAD. ATP + FMN <=> Diphosphate + FAD (R00161, EC 2.7.7.2). Catalysed by FAD synthetase: MMKA1_10420.
- 4-Hydroxy-3-polyprenylbenzoate <=> 2-Polyprenylphenol. 2-Polyprenylphenol + CO2 <=> 4-Hydroxy-3-polyprenylbenzoate (R04985, EC 4.1.1.98). Catalysed by flavin prenyltransferase: MMKA1_17810.
- D-Fructose 6-phosphate <=> D-Mannose 6-phosphate. D-Mannose 6-phosphate <=> D-Fructose 6-phosphate (R00772, EC 5.3.1.8). Catalysed by mannose-1-phosphate guanylyltransferase / mannose-6-phosphate isomerase: MMKA1_12580.
- D-Mannose 6-phosphate <=> D-Mannose 1-phosphate (R01818, EC 5.4.2.8). Catalysed by phosphomannomutase: algC (MMKA1_15960).
- D-Mannose 1-phosphate <=> GDP-mannose. GTP + D-Mannose 1-phosphate <=> Diphosphate + GDP-mannose (R00885, EC 2.7.7.13). Catalysed by mannose-1-phosphate guanylyltransferase / mannose-6-phosphate isomerase: MMKA1_12580.
- Indoleglycerol phosphate <=> Indole. Indoleglycerol phosphate <=> Indole + D-Glyceraldehyde 3-phosphate (R02340, EC 4.2.1.20). Catalysed by tryptophan synthase alpha chain: trpA; tryptophan synthase beta chain: trpB.
- L-Methionine <=> S-Adenosyl-L-methionine. Orthophosphate + Diphosphate + S-Adenosyl-L-methionine <=> ATP + L-Methionine + H2O (R00177, EC 2.5.1.6). Catalysed by S-adenosylmethionine synthetase: mat (MMKA1_18720).
- (S)-Malate <=> Oxaloacetate. (S)-Malate + NAD+ <=> Oxaloacetate + NADH + H+ (R00342, EC 1.1.1.37). Catalysed by malate dehydrogenase: mdh (MMKA1_06960).
- ADP-glucose <=> Amylose. ADP-glucose + Amylose <=> ADP + Amylose (R02421, EC 2.4.1.21). Catalysed by starch synthase: MMKA1_15190.
- 2-Dehydropantoate <=> (R)-Pantoate. (R)-Pantoate + NADP+ <=> 2-Dehydropantoate + NADPH + H+ (R02472, EC 1.1.1.169). Catalysed by 2-dehydropantoate 2-reductase: panE (MMKA1_07230).
- L-Aspartate <=> beta-Alanine. L-Aspartate <=> beta-Alanine + CO2 (R00489, EC 4.1.1.11). Catalysed by tyrosine decarboxylase / aspartate 1-decarboxylase: mfmA (MMKA1_01360).
- D-Glucose 1-phosphate <=> dTDP-glucose. dTTP + D-Glucose 1-phosphate <=> Diphosphate + dTDP-glucose (R02328, EC 2.7.7.24). Catalysed by UDP-N-acetylglucosamine diphosphorylase / glucose-1-phosphate thymidylyltransferase / UDP-N-acetylgalactosamine diphosphorylase / glucosamine-1-phosphate N-acetyltransferase / galactosamine-1-phosphate N-acetyltransferase: MMKA1_12550.
- L-Arogenate <=> L-Phenylalanine. L-Arogenate <=> L-Phenylalanine + H2O + CO2 (R00691, EC 4.2.1.51). Catalysed by prephenate dehydratase: pheA.
- Acetate <=> Acetyl-CoA. ATP + Acetate + CoA <=> AMP + Diphosphate + Acetyl-CoA (R00235, EC 6.2.1.1). Catalysed by acetyl-CoA synthetase: acsA (MMKA1_01530), MMKA1_14990.
- L-Aspartate <=> Oxaloacetate. L-Aspartate + 2-Oxoglutarate <=> Oxaloacetate + L-Glutamate (R00355, EC 2.6.1.1). Catalysed by aspartate aminotransferase: MMKA1_12510.
- Glycerone phosphate <=> sn-Glycerol 1-phosphate. sn-Glycerol 1-phosphate + NAD+ <=> Glycerone phosphate + NADH + H+ (R05679, EC 1.1.1.261). Catalysed by glycerol-1-phosphate dehydrogenase [NAD(P)+]: egsA (MMKA1_02310).
